Pathway: Riboflavin metabolism - Citrobacter sp. CRE-46
KEGG pathway cie00740
Organism: Citrobacter sp. CRE-46 (Prokaryotes > Bacteria > Enterobacteria > Citrobacter)
Projected from a reference pathway through KEGG orthologs, so not all of it need apply to this organism.
Only part of this genome's gene assignments is listed here.
Class: Metabolism > Metabolism of cofactors and vitamins

## Riboflavin biosynthesis, plants and bacteria, GTP => riboflavin/FMN/FAD (module M00125, complete in this genome)
(1) GTP => 2,5-Diamino-6-(5-phospho-D-ribosylamino)pyrimidin-4(3H)-one. GTP + 4 H2O <=> Formate + 2,5-Diamino-6-(5-phospho-D-ribosylamino)pyrimidin-4(3H)-one + 2 Orthophosphate (R00425, EC 3.5.4.25). Catalysed by GTP cyclohydrolase II: ribA (AN232_16970).
(2) 2,5-Diamino-6-(5-phospho-D-ribosylamino)pyrimidin-4(3H)-one => 5-Amino-6-(5'-phosphoribosylamino)uracil. 2,5-Diamino-6-(5-phospho-D-ribosylamino)pyrimidin-4(3H)-one + H2O <=> 5-Amino-6-(5'-phosphoribosylamino)uracil + Ammonia (R03459, EC 3.5.4.26). Catalysed by diaminohydroxyphosphoribosylaminopyrimidine deaminase / 5-amino-6-(5-phosphoribosylamino)uracil reductase: AN232_24290.
(3) 5-Amino-6-(5'-phosphoribosylamino)uracil => 5-Amino-6-(5'-phospho-D-ribitylamino)uracil. 5-Amino-6-(5'-phospho-D-ribitylamino)uracil + NADP+ <=> 5-Amino-6-(5'-phosphoribosylamino)uracil + NADPH + H+ (R03458, EC 1.1.1.193). Catalysed by diaminohydroxyphosphoribosylaminopyrimidine deaminase / 5-amino-6-(5-phosphoribosylamino)uracil reductase: AN232_24290.
(4) 5-Amino-6-(5'-phospho-D-ribitylamino)uracil => 5-Amino-6-(1-D-ribitylamino)uracil. 5-Amino-6-(5'-phospho-D-ribitylamino)uracil + H2O <=> 5-Amino-6-(1-D-ribitylamino)uracil + Orthophosphate (R07280, EC 3.1.3.104). Catalysed by FMN hydrolase / 5-amino-6-(5-phospho-D-ribitylamino)uracil phosphatase: AN232_22095; FMN hydrolase / 5-amino-6-(5-phospho-D-ribitylamino)uracil phosphatase: AN232_03955.
(5) New starting compound: D-Ribulose 5-phosphate => L-3,4-Dihydroxybutan-2-one 4-phosphate. D-Ribulose 5-phosphate <=> L-3,4-Dihydroxybutan-2-one 4-phosphate + Formate (R07281, EC 4.1.99.12). Catalysed by 3,4-dihydroxy 2-butanone 4-phosphate synthase: ribB (AN232_08085).
(6) 5-Amino-6-(1-D-ribitylamino)uracil + L-3,4-Dihydroxybutan-2-one 4-phosphate => 6,7-Dimethyl-8-(D-ribityl)lumazine. 5-Amino-6-(1-D-ribitylamino)uracil + L-3,4-Dihydroxybutan-2-one 4-phosphate <=> 6,7-Dimethyl-8-(D-ribityl)lumazine + 2 H2O + Orthophosphate (R04457, EC 2.5.1.78). Catalysed by 6,7-dimethyl-8-ribityllumazine synthase: AN232_24285.
(7) 6,7-Dimethyl-8-(D-ribityl)lumazine => Riboflavin. 2 6,7-Dimethyl-8-(D-ribityl)lumazine <=> Riboflavin + 5-Amino-6-(1-D-ribitylamino)uracil (R00066, EC 2.5.1.9). Catalysed by riboflavin synthase: AN232_18720.
(8) Riboflavin => FMN. ATP + Riboflavin <=> ADP + FMN (R00549, EC 2.7.1.26). Catalysed by riboflavin kinase / FMN adenylyltransferase: AN232_00075.
(9) FMN => FAD. ATP + FMN <=> Diphosphate + FAD (R00161, EC 2.7.7.2). Catalysed by riboflavin kinase / FMN adenylyltransferase: AN232_00075.

## Further reactions
FMN => Riboflavin. FMN + H2O <=> Riboflavin + Orthophosphate (R00548, EC 3.1.3.102, 3.1.3.2). Catalysed by acid phosphatase (class B): aphA (AN232_02575); FMN hydrolase / 5-amino-6-(5-phospho-D-ribitylamino)uracil phosphatase: AN232_22095; FMN hydrolase / 5-amino-6-(5-phospho-D-ribitylamino)uracil phosphatase: AN232_03955.
Riboflavin => Reduced riboflavin. Reduced riboflavin + NADP+ <=> Riboflavin + NADPH + H+ (R05707, EC 1.5.1.41). Catalysed by NAD(P)H-flavin reductase: AN232_03820.
FMN => Reduced FMN. Reduced FMN + NAD+ <=> FMN + NADH + H+ (R05705, EC 1.5.1.41). Catalysed by NAD(P)H-flavin reductase: AN232_03820.
Dimethylallyl phosphate + Reduced FMN => Prenylated FMNH2. Dimethylallyl phosphate + Reduced FMN <=> Prenylated FMNH2 + Orthophosphate (R11225, EC 2.5.1.129). Catalysed by flavin prenyltransferase: AN232_08920, AN232_09640, AN232_12260.
FMN => Reduced FMN. Reduced FMN + NADP+ <=> FMN + NADPH + H+ (R05706, EC 1.5.1.38). Catalysed by FMN reductase: AN232_21715.
Riboflavin => Reduced riboflavin. Reduced riboflavin + NAD+ <=> Riboflavin + NADH + H+ (R09750, EC 1.5.1.41). Catalysed by NAD(P)H-flavin reductase: AN232_03820.
Dimethylallyl diphosphate => Dimethylallyl phosphate. Dimethylallyl diphosphate + H2O <=> Dimethylallyl phosphate + Orthophosphate (R12896, EC 3.6.1.-). Catalysed by ADP-ribose diphosphatase: AN232_08125.
Prenol => Dimethylallyl phosphate. Prenol + ATP <=> Dimethylallyl phosphate + ADP (R12897, EC 2.7.1.-). Catalysed by hydroxyethylthiazole kinase: AN232_13345.

## Modules complete in this genome
Riboflavin biosynthesis, plants and bacteria, GTP => riboflavin/FMN/FAD (M00125)
